One subsystem of Generic genome-scale metabolic model of Homo sapiens (WalhoutLab/eFPA), a genome-scale metabolic model of Homo sapiens: 25 reactions and 13 genes.

1. HMR_5151
   1827 ATP + 13 glycyl-tRNA(gly) + 1828 H2O + 63 L-alanyl-tRNA(ala) + 27 L-arginyl-tRNA(arg) + 17 L-asparaginyl-tRNA(asn) + 36 L-aspartyl-tRNA(asp) + 35 L-cysteinyl-tRNA(cys) + 20 L-glutaminyl-tRNA(gln) + 62 L-glutamyl-tRNA(glu) + 16 L-histidyl-tRNA(his) + 9 L-isoleucyl-tRNA(ile) + 64 L-leucyl-tRNA(leu) + 60 L-lysyl-tRNA(lys) + 7 L-methionyl-tRNA(met) + 35 L-phenylalanyl-tRNA(phe) + 24 L-prolyl-tRNA(pro) + 28 L-seryl-tRNA(ser) + 29 L-threonyl-tRNA(thr) + 2 L-tryptophanyl-tRNA(trp) + 19 L-tyrosyl-tRNA(tyr) + 43 L-valyl-tRNA(val) → 1827 ADP + albumin + 2425 H+ + 1827 Pi + 63 tRNA(ala) + 27 tRNA(arg) + 17 tRNA(asn) + 36 tRNA(asp) + 35 tRNA(cys) + 20 tRNA(gln) + 62 tRNA(glu) + 13 tRNA(gly) + 16 tRNA(his) + 9 tRNA(ile) + 64 tRNA(leu) + 60 tRNA(lys) + 7 tRNA(met) + 35 tRNA(phe) + 24 tRNA(pro) + 28 tRNA(ser) + 29 tRNA(thr) + 2 tRNA(trp) + 19 tRNA(tyr) + 43 tRNA(val)  (cytosol)
   Genes: ALB

2. HMR_5152
   1269 ATP + 16 glycyl-tRNA(gly) + 1270 H2O + 34 L-alanyl-tRNA(ala) + 16 L-arginyl-tRNA(arg) + 19 L-asparaginyl-tRNA(asn) + 25 L-aspartyl-tRNA(asp) + 3 L-cysteinyl-tRNA(cys) + 17 L-glutaminyl-tRNA(gln) + 29 L-glutamyl-tRNA(glu) + 9 L-histidyl-tRNA(his) + 20 L-isoleucyl-tRNA(ile) + 59 L-leucyl-tRNA(leu) + 26 L-lysyl-tRNA(lys) + 14 L-methionyl-tRNA(met) + 25 L-phenylalanyl-tRNA(phe) + 16 L-prolyl-tRNA(pro) + 30 L-seryl-tRNA(ser) + 29 L-threonyl-tRNA(thr) + 3 L-tryptophanyl-tRNA(trp) + 9 L-tyrosyl-tRNA(tyr) + 24 L-valyl-tRNA(val) → 1269 ADP + antichymotrypsin + 1680 H+ + 1269 Pi + 34 tRNA(ala) + 16 tRNA(arg) + 19 tRNA(asn) + 25 tRNA(asp) + 3 tRNA(cys) + 17 tRNA(gln) + 29 tRNA(glu) + 16 tRNA(gly) + 9 tRNA(his) + 20 tRNA(ile) + 59 tRNA(leu) + 26 tRNA(lys) + 14 tRNA(met) + 25 tRNA(phe) + 16 tRNA(pro) + 30 tRNA(ser) + 29 tRNA(thr) + 3 tRNA(trp) + 9 tRNA(tyr) + 24 tRNA(val)  (cytosol)
   Genes: SERPINA3

3. HMR_5153
   1254 ATP + 24 glycyl-tRNA(gly) + 1255 H2O + 26 L-alanyl-tRNA(ala) + 7 L-arginyl-tRNA(arg) + 19 L-asparaginyl-tRNA(asn) + 24 L-aspartyl-tRNA(asp) + 3 L-cysteinyl-tRNA(cys) + 18 L-glutaminyl-tRNA(gln) + 32 L-glutamyl-tRNA(glu) + 13 L-histidyl-tRNA(his) + 20 L-isoleucyl-tRNA(ile) + 51 L-leucyl-tRNA(leu) + 34 L-lysyl-tRNA(lys) + 10 L-methionyl-tRNA(met) + 27 L-phenylalanyl-tRNA(phe) + 19 L-prolyl-tRNA(pro) + 25 L-seryl-tRNA(ser) + 30 L-threonyl-tRNA(thr) + 3 L-tryptophanyl-tRNA(trp) + 6 L-tyrosyl-tRNA(tyr) + 27 L-valyl-tRNA(val) → 1254 ADP + antitrypsin + 1657 H+ + 1254 Pi + 26 tRNA(ala) + 7 tRNA(arg) + 19 tRNA(asn) + 24 tRNA(asp) + 3 tRNA(cys) + 18 tRNA(gln) + 32 tRNA(glu) + 24 tRNA(gly) + 13 tRNA(his) + 20 tRNA(ile) + 51 tRNA(leu) + 34 tRNA(lys) + 10 tRNA(met) + 27 tRNA(phe) + 19 tRNA(pro) + 25 tRNA(ser) + 30 tRNA(thr) + 3 tRNA(trp) + 6 tRNA(tyr) + 27 tRNA(val)  (cytosol)
   Genes: SERPINA1

4. HMR_5154
   13683 ATP + 207 glycyl-tRNA(gly) + 13684 H2O + 275 L-alanyl-tRNA(ala) + 150 L-arginyl-tRNA(arg) + 247 L-asparaginyl-tRNA(asn) + 233 L-aspartyl-tRNA(asp) + 25 L-cysteinyl-tRNA(cys) + 230 L-glutaminyl-tRNA(gln) + 298 L-glutamyl-tRNA(glu) + 115 L-histidyl-tRNA(his) + 285 L-isoleucyl-tRNA(ile) + 533 L-leucyl-tRNA(leu) + 357 L-lysyl-tRNA(lys) + 79 L-methionyl-tRNA(met) + 224 L-phenylalanyl-tRNA(phe) + 171 L-prolyl-tRNA(pro) + 392 L-seryl-tRNA(ser) + 300 L-threonyl-tRNA(thr) + 37 L-tryptophanyl-tRNA(trp) + 151 L-tyrosyl-tRNA(tyr) + 252 L-valyl-tRNA(val) → 13683 ADP + apoB100 + 18220 H+ + 13683 Pi + 275 tRNA(ala) + 150 tRNA(arg) + 247 tRNA(asn) + 233 tRNA(asp) + 25 tRNA(cys) + 230 tRNA(gln) + 298 tRNA(glu) + 207 tRNA(gly) + 115 tRNA(his) + 285 tRNA(ile) + 533 tRNA(leu) + 357 tRNA(lys) + 79 tRNA(met) + 224 tRNA(phe) + 171 tRNA(pro) + 392 tRNA(ser) + 300 tRNA(thr) + 37 tRNA(trp) + 151 tRNA(tyr) + 252 tRNA(val)  (cytosol)
   Genes: APOB

5. HMR_5155
   372 ATP + 6 glycyl-tRNA(gly) + 373 H2O + 11 L-alanyl-tRNA(ala) + 9 L-arginyl-tRNA(arg) + L-asparaginyl-tRNA(asn) + 8 L-aspartyl-tRNA(asp) + 2 L-cysteinyl-tRNA(cys) + 7 L-glutaminyl-tRNA(gln) + 5 L-glutamyl-tRNA(glu) + L-histidyl-tRNA(his) + 4 L-isoleucyl-tRNA(ile) + 20 L-leucyl-tRNA(leu) + 4 L-lysyl-tRNA(lys) + 5 L-methionyl-tRNA(met) + 3 L-phenylalanyl-tRNA(phe) + 9 L-prolyl-tRNA(pro) + 8 L-seryl-tRNA(ser) + 6 L-threonyl-tRNA(thr) + 4 L-tyrosyl-tRNA(tyr) + 11 L-valyl-tRNA(val) → 372 ADP + apo-[ACP] + 496 H+ + 372 Pi + 11 tRNA(ala) + 9 tRNA(arg) + tRNA(asn) + 8 tRNA(asp) + 2 tRNA(cys) + 7 tRNA(gln) + 5 tRNA(glu) + 6 tRNA(gly) + tRNA(his) + 4 tRNA(ile) + 20 tRNA(leu) + 4 tRNA(lys) + 5 tRNA(met) + 3 tRNA(phe) + 9 tRNA(pro) + 8 tRNA(ser) + 6 tRNA(thr) + 4 tRNA(tyr) + 11 tRNA(val)  (cytosol)

6. HMR_5156
   261 ATP + 3 glycyl-tRNA(gly) + 262 H2O + 3 L-alanyl-tRNA(ala) + L-arginyl-tRNA(arg) + L-asparaginyl-tRNA(asn) + 13 L-aspartyl-tRNA(asp) + L-cysteinyl-tRNA(cys) + 3 L-glutaminyl-tRNA(gln) + 9 L-glutamyl-tRNA(glu) + L-histidyl-tRNA(his) + 8 L-isoleucyl-tRNA(ile) + 10 L-leucyl-tRNA(leu) + 7 L-lysyl-tRNA(lys) + 5 L-methionyl-tRNA(met) + 3 L-phenylalanyl-tRNA(phe) + 5 L-prolyl-tRNA(pro) + 3 L-seryl-tRNA(ser) + L-threonyl-tRNA(thr) + 4 L-tyrosyl-tRNA(tyr) + 6 L-valyl-tRNA(val) → 261 ADP + 334 H+ + mitoApo-[ACP] + 261 Pi + 3 tRNA(ala) + tRNA(arg) + tRNA(asn) + 13 tRNA(asp) + tRNA(cys) + 3 tRNA(gln) + 9 tRNA(glu) + 3 tRNA(gly) + tRNA(his) + 8 tRNA(ile) + 10 tRNA(leu) + 7 tRNA(lys) + 5 tRNA(met) + 3 tRNA(phe) + 5 tRNA(pro) + 3 tRNA(ser) + tRNA(thr) + 4 tRNA(tyr) + 6 tRNA(val)  (cytosol)

7. HMR_5157
   249 ATP + 3 glycyl-tRNA(gly) + 250 H2O + 5 L-alanyl-tRNA(ala) + 4 L-arginyl-tRNA(arg) + L-asparaginyl-tRNA(asn) + 4 L-aspartyl-tRNA(asp) + 3 L-glutaminyl-tRNA(gln) + 8 L-glutamyl-tRNA(glu) + 4 L-isoleucyl-tRNA(ile) + 12 L-leucyl-tRNA(leu) + 9 L-lysyl-tRNA(lys) + 2 L-methionyl-tRNA(met) + 4 L-phenylalanyl-tRNA(phe) + 4 L-prolyl-tRNA(pro) + 9 L-seryl-tRNA(ser) + 3 L-threonyl-tRNA(thr) + L-tryptophanyl-tRNA(trp) + 7 L-valyl-tRNA(val) → 249 ADP + apoC1 + 333 H+ + 249 Pi + 5 tRNA(ala) + 4 tRNA(arg) + tRNA(asn) + 4 tRNA(asp) + 3 tRNA(gln) + 8 tRNA(glu) + 3 tRNA(gly) + 4 tRNA(ile) + 12 tRNA(leu) + 9 tRNA(lys) + 2 tRNA(met) + 4 tRNA(phe) + 4 tRNA(pro) + 9 tRNA(ser) + 3 tRNA(thr) + tRNA(trp) + 7 tRNA(val)  (cytosol)
   Genes: APOC1

8. HMR_5158
   303 ATP + 5 glycyl-tRNA(gly) + 304 H2O + 7 L-alanyl-tRNA(ala) + 2 L-arginyl-tRNA(arg) + L-asparaginyl-tRNA(asn) + 4 L-aspartyl-tRNA(asp) + 8 L-glutaminyl-tRNA(gln) + 8 L-glutamyl-tRNA(glu) + L-isoleucyl-tRNA(ile) + 15 L-leucyl-tRNA(leu) + 6 L-lysyl-tRNA(lys) + 3 L-methionyl-tRNA(met) + 4 L-phenylalanyl-tRNA(phe) + 5 L-prolyl-tRNA(pro) + 9 L-seryl-tRNA(ser) + 10 L-threonyl-tRNA(thr) + L-tryptophanyl-tRNA(trp) + 5 L-tyrosyl-tRNA(tyr) + 7 L-valyl-tRNA(val) → 303 ADP + apoC2 + 400 H+ + 303 Pi + 7 tRNA(ala) + 2 tRNA(arg) + tRNA(asn) + 4 tRNA(asp) + 8 tRNA(gln) + 8 tRNA(glu) + 5 tRNA(gly) + tRNA(ile) + 15 tRNA(leu) + 6 tRNA(lys) + 3 tRNA(met) + 4 tRNA(phe) + 5 tRNA(pro) + 9 tRNA(ser) + 10 tRNA(thr) + tRNA(trp) + 5 tRNA(tyr) + 7 tRNA(val)  (cytosol)
   Genes: APOC2

9. HMR_5159
   297 ATP + 3 glycyl-tRNA(gly) + 298 H2O + 15 L-alanyl-tRNA(ala) + 4 L-arginyl-tRNA(arg) + 7 L-aspartyl-tRNA(asp) + 6 L-glutaminyl-tRNA(gln) + 5 L-glutamyl-tRNA(glu) + L-histidyl-tRNA(his) + 11 L-leucyl-tRNA(leu) + 6 L-lysyl-tRNA(lys) + 3 L-methionyl-tRNA(met) + 4 L-phenylalanyl-tRNA(phe) + 3 L-prolyl-tRNA(pro) + 12 L-seryl-tRNA(ser) + 5 L-threonyl-tRNA(thr) + 3 L-tryptophanyl-tRNA(trp) + 2 L-tyrosyl-tRNA(tyr) + 9 L-valyl-tRNA(val) → 297 ADP + apoC3 + 394 H+ + 297 Pi + 15 tRNA(ala) + 4 tRNA(arg) + 7 tRNA(asp) + 6 tRNA(gln) + 5 tRNA(glu) + 3 tRNA(gly) + tRNA(his) + 11 tRNA(leu) + 6 tRNA(lys) + 3 tRNA(met) + 4 tRNA(phe) + 3 tRNA(pro) + 12 tRNA(ser) + 5 tRNA(thr) + 3 tRNA(trp) + 2 tRNA(tyr) + 9 tRNA(val)  (cytosol)
   Genes: APOC3

10. HMR_5160
   8022 ATP + 262 glycyl-tRNA(gly) + 8023 H2O + 134 L-alanyl-tRNA(ala) + 134 L-arginyl-tRNA(arg) + 138 L-asparaginyl-tRNA(asn) + 176 L-aspartyl-tRNA(asp) + 48 L-cysteinyl-tRNA(cys) + 110 L-glutaminyl-tRNA(gln) + 186 L-glutamyl-tRNA(glu) + 62 L-histidyl-tRNA(his) + 104 L-isoleucyl-tRNA(ile) + 166 L-leucyl-tRNA(leu) + 154 L-lysyl-tRNA(lys) + 48 L-methionyl-tRNA(met) + 98 L-phenylalanyl-tRNA(phe) + 114 L-prolyl-tRNA(pro) + 278 L-seryl-tRNA(ser) + 182 L-threonyl-tRNA(thr) + 60 L-tryptophanyl-tRNA(trp) + 98 L-tyrosyl-tRNA(tyr) + 122 L-valyl-tRNA(val) → 8022 ADP + fibrinogen + 10622 H+ + 8022 Pi + 134 tRNA(ala) + 134 tRNA(arg) + 138 tRNA(asn) + 176 tRNA(asp) + 48 tRNA(cys) + 110 tRNA(gln) + 186 tRNA(glu) + 262 tRNA(gly) + 62 tRNA(his) + 104 tRNA(ile) + 166 tRNA(leu) + 154 tRNA(lys) + 48 tRNA(met) + 98 tRNA(phe) + 114 tRNA(pro) + 278 tRNA(ser) + 182 tRNA(thr) + 60 tRNA(trp) + 98 tRNA(tyr) + 122 tRNA(val)  (cytosol)
   Genes: FGA

11. HMR_5161
   1218 ATP + 31 glycyl-tRNA(gly) + 1219 H2O + 30 L-alanyl-tRNA(ala) + 9 L-arginyl-tRNA(arg) + 21 L-asparaginyl-tRNA(asn) + 25 L-aspartyl-tRNA(asp) + 12 L-cysteinyl-tRNA(cys) + 17 L-glutaminyl-tRNA(gln) + 25 L-glutamyl-tRNA(glu) + 13 L-histidyl-tRNA(his) + 18 L-isoleucyl-tRNA(ile) + 31 L-leucyl-tRNA(leu) + 35 L-lysyl-tRNA(lys) + 5 L-methionyl-tRNA(met) + 8 L-phenylalanyl-tRNA(phe) + 21 L-prolyl-tRNA(pro) + 18 L-seryl-tRNA(ser) + 22 L-threonyl-tRNA(thr) + 8 L-tryptophanyl-tRNA(trp) + 21 L-tyrosyl-tRNA(tyr) + 36 L-valyl-tRNA(val) → 1218 ADP + 1618 H+ + haptoglobin + 1218 Pi + 30 tRNA(ala) + 9 tRNA(arg) + 21 tRNA(asn) + 25 tRNA(asp) + 12 tRNA(cys) + 17 tRNA(gln) + 25 tRNA(glu) + 31 tRNA(gly) + 13 tRNA(his) + 18 tRNA(ile) + 31 tRNA(leu) + 35 tRNA(lys) + 5 tRNA(met) + 8 tRNA(phe) + 21 tRNA(pro) + 18 tRNA(ser) + 22 tRNA(thr) + 8 tRNA(trp) + 21 tRNA(tyr) + 36 tRNA(val)  (cytosol)

12. HMR_5162
   2430 ATP + 62 glycyl-tRNA(gly) + 2431 H2O + 37 L-alanyl-tRNA(ala) + 42 L-arginyl-tRNA(arg) + 40 L-asparaginyl-tRNA(asn) + 36 L-aspartyl-tRNA(asp) + 48 L-cysteinyl-tRNA(cys) + 31 L-glutaminyl-tRNA(gln) + 56 L-glutamyl-tRNA(glu) + 24 L-histidyl-tRNA(his) + 22 L-isoleucyl-tRNA(ile) + 48 L-leucyl-tRNA(leu) + 49 L-lysyl-tRNA(lys) + 11 L-methionyl-tRNA(met) + 21 L-phenylalanyl-tRNA(phe) + 69 L-prolyl-tRNA(pro) + 56 L-seryl-tRNA(ser) + 61 L-threonyl-tRNA(thr) + 19 L-tryptophanyl-tRNA(trp) + 30 L-tyrosyl-tRNA(tyr) + 48 L-valyl-tRNA(val) → 2430 ADP + 3239 H+ + 2430 Pi + plasminogen + 37 tRNA(ala) + 42 tRNA(arg) + 40 tRNA(asn) + 36 tRNA(asp) + 48 tRNA(cys) + 31 tRNA(gln) + 56 tRNA(glu) + 62 tRNA(gly) + 24 tRNA(his) + 22 tRNA(ile) + 48 tRNA(leu) + 49 tRNA(lys) + 11 tRNA(met) + 21 tRNA(phe) + 69 tRNA(pro) + 56 tRNA(ser) + 61 tRNA(thr) + 19 tRNA(trp) + 30 tRNA(tyr) + 48 tRNA(val)  (cytosol)
   Genes: PLG

13. HMR_5163
   1866 ATP + 49 glycyl-tRNA(gly) + 1867 H2O + 42 L-alanyl-tRNA(ala) + 44 L-arginyl-tRNA(arg) + 25 L-asparaginyl-tRNA(asn) + 35 L-aspartyl-tRNA(asp) + 26 L-cysteinyl-tRNA(cys) + 26 L-glutaminyl-tRNA(gln) + 51 L-glutamyl-tRNA(glu) + 13 L-histidyl-tRNA(his) + 22 L-isoleucyl-tRNA(ile) + 51 L-leucyl-tRNA(leu) + 29 L-lysyl-tRNA(lys) + 9 L-methionyl-tRNA(met) + 21 L-phenylalanyl-tRNA(phe) + 33 L-prolyl-tRNA(pro) + 38 L-seryl-tRNA(ser) + 36 L-threonyl-tRNA(thr) + 14 L-tryptophanyl-tRNA(trp) + 21 L-tyrosyl-tRNA(tyr) + 37 L-valyl-tRNA(val) → 1866 ADP + 2475 H+ + 1866 Pi + prothrombin + 42 tRNA(ala) + 44 tRNA(arg) + 25 tRNA(asn) + 35 tRNA(asp) + 26 tRNA(cys) + 26 tRNA(gln) + 51 tRNA(glu) + 49 tRNA(gly) + 13 tRNA(his) + 22 tRNA(ile) + 51 tRNA(leu) + 29 tRNA(lys) + 9 tRNA(met) + 21 tRNA(phe) + 33 tRNA(pro) + 38 tRNA(ser) + 36 tRNA(thr) + 14 tRNA(trp) + 21 tRNA(tyr) + 37 tRNA(val)  (cytosol)
   Genes: F2

14. HMR_5164
   2094 ATP + 52 glycyl-tRNA(gly) + 2095 H2O + 61 L-alanyl-tRNA(ala) + 27 L-arginyl-tRNA(arg) + 34 L-asparaginyl-tRNA(asn) + 45 L-aspartyl-tRNA(asp) + 40 L-cysteinyl-tRNA(cys) + 17 L-glutaminyl-tRNA(gln) + 42 L-glutamyl-tRNA(glu) + 19 L-histidyl-tRNA(his) + 15 L-isoleucyl-tRNA(ile) + 65 L-leucyl-tRNA(leu) + 58 L-lysyl-tRNA(lys) + 10 L-methionyl-tRNA(met) + 28 L-phenylalanyl-tRNA(phe) + 32 L-prolyl-tRNA(pro) + 41 L-seryl-tRNA(ser) + 30 L-threonyl-tRNA(thr) + 8 L-tryptophanyl-tRNA(trp) + 26 L-tyrosyl-tRNA(tyr) + 48 L-valyl-tRNA(val) → m00186c[c] + 2094 ADP + 2790 H+ + 2094 Pi + 61 tRNA(ala) + 27 tRNA(arg) + 34 tRNA(asn) + 45 tRNA(asp) + 40 tRNA(cys) + 17 tRNA(gln) + 42 tRNA(glu) + 52 tRNA(gly) + 19 tRNA(his) + 15 tRNA(ile) + 65 tRNA(leu) + 58 tRNA(lys) + 10 tRNA(met) + 28 tRNA(phe) + 32 tRNA(pro) + 41 tRNA(ser) + 30 tRNA(thr) + 8 tRNA(trp) + 26 tRNA(tyr) + 48 tRNA(val)  (cytosol)
   Genes: TFRC

15. HMR_5165
   951 ATP + 18 glycyl-tRNA(gly) + 952 H2O + 39 L-alanyl-tRNA(ala) + 34 L-arginyl-tRNA(arg) + L-asparaginyl-tRNA(asn) + 11 L-aspartyl-tRNA(asp) + 2 L-cysteinyl-tRNA(cys) + 32 L-glutaminyl-tRNA(gln) + 40 L-glutamyl-tRNA(glu) + 2 L-histidyl-tRNA(his) + 2 L-isoleucyl-tRNA(ile) + 41 L-leucyl-tRNA(leu) + 13 L-lysyl-tRNA(lys) + 8 L-methionyl-tRNA(met) + 4 L-phenylalanyl-tRNA(phe) + 8 L-prolyl-tRNA(pro) + 14 L-seryl-tRNA(ser) + 12 L-threonyl-tRNA(thr) + 8 L-tryptophanyl-tRNA(trp) + 4 L-tyrosyl-tRNA(tyr) + 24 L-valyl-tRNA(val) → 951 ADP + apoE + 1264 H+ + 951 Pi + 39 tRNA(ala) + 34 tRNA(arg) + tRNA(asn) + 11 tRNA(asp) + 2 tRNA(cys) + 32 tRNA(gln) + 40 tRNA(glu) + 18 tRNA(gly) + 2 tRNA(his) + 2 tRNA(ile) + 41 tRNA(leu) + 13 tRNA(lys) + 8 tRNA(met) + 4 tRNA(phe) + 8 tRNA(pro) + 14 tRNA(ser) + 12 tRNA(thr) + 8 tRNA(trp) + 4 tRNA(tyr) + 24 tRNA(val)  (cytosol)
   Genes: APOE

16. HMR_5166, EC 3.4.24.19
   801 ATP + 11 glycyl-tRNA(gly) + 802 H2O + 23 L-alanyl-tRNA(ala) + 17 L-arginyl-tRNA(arg) + 5 L-asparaginyl-tRNA(asn) + 16 L-aspartyl-tRNA(asp) + 19 L-glutaminyl-tRNA(gln) + 30 L-glutamyl-tRNA(glu) + 6 L-histidyl-tRNA(his) + 41 L-leucyl-tRNA(leu) + 22 L-lysyl-tRNA(lys) + 4 L-methionyl-tRNA(met) + 8 L-phenylalanyl-tRNA(phe) + 10 L-prolyl-tRNA(pro) + 16 L-seryl-tRNA(ser) + 12 L-threonyl-tRNA(thr) + 5 L-tryptophanyl-tRNA(trp) + 7 L-tyrosyl-tRNA(tyr) + 15 L-valyl-tRNA(val) → 801 ADP + apoA1 + 1061 H+ + 801 Pi + 23 tRNA(ala) + 17 tRNA(arg) + 5 tRNA(asn) + 16 tRNA(asp) + 19 tRNA(gln) + 30 tRNA(glu) + 11 tRNA(gly) + 6 tRNA(his) + 41 tRNA(leu) + 22 tRNA(lys) + 4 tRNA(met) + 8 tRNA(phe) + 10 tRNA(pro) + 16 tRNA(ser) + 12 tRNA(thr) + 5 tRNA(trp) + 7 tRNA(tyr) + 15 tRNA(val)  (cytosol)
   Genes: BMP1

17. HMR_5167
   315 ATP + 5 glycyl-tRNA(gly) + 316 H2O + 8 L-alanyl-tRNA(ala) + 3 L-asparaginyl-tRNA(asn) + 7 L-aspartyl-tRNA(asp) + 5 L-cysteinyl-tRNA(cys) + 5 L-glutaminyl-tRNA(gln) + 10 L-glutamyl-tRNA(glu) + L-histidyl-tRNA(his) + 4 L-isoleucyl-tRNA(ile) + 6 L-leucyl-tRNA(leu) + 12 L-lysyl-tRNA(lys) + 3 L-methionyl-tRNA(met) + 9 L-phenylalanyl-tRNA(phe) + 3 L-prolyl-tRNA(pro) + 7 L-seryl-tRNA(ser) + 4 L-threonyl-tRNA(thr) + L-tryptophanyl-tRNA(trp) + L-tyrosyl-tRNA(tyr) + 11 L-valyl-tRNA(val) → 315 ADP + 415 H+ + 315 Pi + thioredoxin + 8 tRNA(ala) + 3 tRNA(asn) + 7 tRNA(asp) + 5 tRNA(cys) + 5 tRNA(gln) + 10 tRNA(glu) + 5 tRNA(gly) + tRNA(his) + 4 tRNA(ile) + 6 tRNA(leu) + 12 tRNA(lys) + 3 tRNA(met) + 9 tRNA(phe) + 3 tRNA(pro) + 7 tRNA(ser) + 4 tRNA(thr) + tRNA(trp) + tRNA(tyr) + 11 tRNA(val)  (cytosol)
   Evidence: PMID 14702039, 15164053, 16097034, 1874447, 1998498, 2176490, 2785919, 3170595

18. HMR_5168
   498 ATP + 10 glycyl-tRNA(gly) + 499 H2O + 11 L-alanyl-tRNA(ala) + 9 L-arginyl-tRNA(arg) + 4 L-asparaginyl-tRNA(asn) + 12 L-aspartyl-tRNA(asp) + 3 L-cysteinyl-tRNA(cys) + 10 L-glutaminyl-tRNA(gln) + 6 L-glutamyl-tRNA(glu) + 3 L-histidyl-tRNA(his) + 9 L-isoleucyl-tRNA(ile) + 15 L-leucyl-tRNA(leu) + 11 L-lysyl-tRNA(lys) + 4 L-methionyl-tRNA(met) + 6 L-phenylalanyl-tRNA(phe) + 12 L-prolyl-tRNA(pro) + 8 L-seryl-tRNA(ser) + 12 L-threonyl-tRNA(thr) + 2 L-tryptophanyl-tRNA(trp) + 2 L-tyrosyl-tRNA(tyr) + 17 L-valyl-tRNA(val) → 498 ADP + 666 H+ + mitothioredoxin + 498 Pi + 11 tRNA(ala) + 9 tRNA(arg) + 4 tRNA(asn) + 12 tRNA(asp) + 3 tRNA(cys) + 10 tRNA(gln) + 6 tRNA(glu) + 10 tRNA(gly) + 3 tRNA(his) + 9 tRNA(ile) + 15 tRNA(leu) + 11 tRNA(lys) + 4 tRNA(met) + 6 tRNA(phe) + 12 tRNA(pro) + 8 tRNA(ser) + 12 tRNA(thr) + 2 tRNA(trp) + 2 tRNA(tyr) + 17 tRNA(val)  (cytosol)
   Evidence: PMID 10591208, 12032145, 12080052, 15461802, 15489334, 16195549

19. HMR_5169
   855 ATP + 21 glycyl-tRNA(gly) + 856 H2O + 21 L-alanyl-tRNA(ala) + 20 L-arginyl-tRNA(arg) + 11 L-asparaginyl-tRNA(asn) + 10 L-aspartyl-tRNA(asp) + 5 L-cysteinyl-tRNA(cys) + 17 L-glutaminyl-tRNA(gln) + 22 L-glutamyl-tRNA(glu) + 6 L-histidyl-tRNA(his) + 10 L-isoleucyl-tRNA(ile) + 31 L-leucyl-tRNA(leu) + 19 L-lysyl-tRNA(lys) + 12 L-methionyl-tRNA(met) + 6 L-phenylalanyl-tRNA(phe) + 12 L-prolyl-tRNA(pro) + 20 L-seryl-tRNA(ser) + 12 L-threonyl-tRNA(thr) + 5 L-tryptophanyl-tRNA(trp) + 4 L-tyrosyl-tRNA(tyr) + 21 L-valyl-tRNA(val) → 855 ADP + 1147 H+ + 855 Pi + STAR + 21 tRNA(ala) + 20 tRNA(arg) + 11 tRNA(asn) + 10 tRNA(asp) + 5 tRNA(cys) + 17 tRNA(gln) + 22 tRNA(glu) + 21 tRNA(gly) + 6 tRNA(his) + 10 tRNA(ile) + 31 tRNA(leu) + 19 tRNA(lys) + 12 tRNA(met) + 6 tRNA(phe) + 12 tRNA(pro) + 20 tRNA(ser) + 12 tRNA(thr) + 5 tRNA(trp) + 4 tRNA(tyr) + 21 tRNA(val)  (cytosol)

20. HMR_5170
   579 ATP + 13 glycyl-tRNA(gly) + 580 H2O + 10 L-alanyl-tRNA(ala) + 4 L-arginyl-tRNA(arg) + 3 L-asparaginyl-tRNA(asn) + 9 L-aspartyl-tRNA(asp) + 8 L-cysteinyl-tRNA(cys) + 4 L-glutaminyl-tRNA(gln) + 11 L-glutamyl-tRNA(glu) + 3 L-histidyl-tRNA(his) + 12 L-isoleucyl-tRNA(ile) + 28 L-leucyl-tRNA(leu) + 11 L-lysyl-tRNA(lys) + 4 L-methionyl-tRNA(met) + 5 L-phenylalanyl-tRNA(phe) + 19 L-prolyl-tRNA(pro) + 20 L-seryl-tRNA(ser) + 10 L-threonyl-tRNA(thr) + 3 L-tryptophanyl-tRNA(trp) + 4 L-tyrosyl-tRNA(tyr) + 12 L-valyl-tRNA(val) → 579 ADP + GM2A + 767 H+ + 579 Pi + 10 tRNA(ala) + 4 tRNA(arg) + 3 tRNA(asn) + 9 tRNA(asp) + 8 tRNA(cys) + 4 tRNA(gln) + 11 tRNA(glu) + 13 tRNA(gly) + 3 tRNA(his) + 12 tRNA(ile) + 28 tRNA(leu) + 11 tRNA(lys) + 4 tRNA(met) + 5 tRNA(phe) + 19 tRNA(pro) + 20 tRNA(ser) + 10 tRNA(thr) + 3 tRNA(trp) + 4 tRNA(tyr) + 12 tRNA(val)  (cytosol)

21. HMR_5171
   975 ATP + 28 glycyl-tRNA(gly) + 976 H2O + 38 L-alanyl-tRNA(ala) + 23 L-arginyl-tRNA(arg) + 5 L-asparaginyl-tRNA(asn) + 14 L-aspartyl-tRNA(asp) + 6 L-cysteinyl-tRNA(cys) + 7 L-glutaminyl-tRNA(gln) + 15 L-glutamyl-tRNA(glu) + 10 L-histidyl-tRNA(his) + 6 L-isoleucyl-tRNA(ile) + 37 L-leucyl-tRNA(leu) + 14 L-lysyl-tRNA(lys) + 14 L-methionyl-tRNA(met) + 10 L-phenylalanyl-tRNA(phe) + 26 L-prolyl-tRNA(pro) + 25 L-seryl-tRNA(ser) + 10 L-threonyl-tRNA(thr) + 3 L-tryptophanyl-tRNA(trp) + 14 L-tyrosyl-tRNA(tyr) + 20 L-valyl-tRNA(val) → 975 ADP + apocytochrome-C + 1308 H+ + 975 Pi + 38 tRNA(ala) + 23 tRNA(arg) + 5 tRNA(asn) + 14 tRNA(asp) + 6 tRNA(cys) + 7 tRNA(gln) + 15 tRNA(glu) + 28 tRNA(gly) + 10 tRNA(his) + 6 tRNA(ile) + 37 tRNA(leu) + 14 tRNA(lys) + 14 tRNA(met) + 10 tRNA(phe) + 26 tRNA(pro) + 25 tRNA(ser) + 10 tRNA(thr) + 3 tRNA(trp) + 14 tRNA(tyr) + 20 tRNA(val)  (cytosol)

22. HMR_5172
   1050 ATP + 18 glycyl-tRNA(gly) + 1051 H2O + 22 L-alanyl-tRNA(ala) + 12 L-arginyl-tRNA(arg) + 12 L-asparaginyl-tRNA(asn) + 26 L-aspartyl-tRNA(asp) + 6 L-cysteinyl-tRNA(cys) + 14 L-glutaminyl-tRNA(gln) + 15 L-glutamyl-tRNA(glu) + 9 L-histidyl-tRNA(his) + 12 L-isoleucyl-tRNA(ile) + 39 L-leucyl-tRNA(leu) + 18 L-lysyl-tRNA(lys) + 8 L-methionyl-tRNA(met) + 20 L-phenylalanyl-tRNA(phe) + 15 L-prolyl-tRNA(pro) + 31 L-seryl-tRNA(ser) + 25 L-threonyl-tRNA(thr) + 7 L-tryptophanyl-tRNA(trp) + 13 L-tyrosyl-tRNA(tyr) + 28 L-valyl-tRNA(val) → 1050 ADP + glycogenin + 1389 H+ + 1050 Pi + 22 tRNA(ala) + 12 tRNA(arg) + 12 tRNA(asn) + 26 tRNA(asp) + 6 tRNA(cys) + 14 tRNA(gln) + 15 tRNA(glu) + 18 tRNA(gly) + 9 tRNA(his) + 12 tRNA(ile) + 39 tRNA(leu) + 18 tRNA(lys) + 8 tRNA(met) + 20 tRNA(phe) + 15 tRNA(pro) + 31 tRNA(ser) + 25 tRNA(thr) + 7 tRNA(trp) + 13 tRNA(tyr) + 28 tRNA(val)  (cytosol)
   Evidence: PMID 10395894, 10721716, 15489334, 8602861, 8661012

23. HMR_5173
   1404 ATP + 28 glycyl-tRNA(gly) + 1405 H2O + 31 L-alanyl-tRNA(ala) + 19 L-arginyl-tRNA(arg) + 19 L-asparaginyl-tRNA(asn) + 27 L-aspartyl-tRNA(asp) + 19 L-cysteinyl-tRNA(cys) + 16 L-glutaminyl-tRNA(gln) + 34 L-glutamyl-tRNA(glu) + 13 L-histidyl-tRNA(his) + 29 L-isoleucyl-tRNA(ile) + 47 L-leucyl-tRNA(leu) + 33 L-lysyl-tRNA(lys) + 15 L-methionyl-tRNA(met) + 22 L-phenylalanyl-tRNA(phe) + 20 L-prolyl-tRNA(pro) + 37 L-seryl-tRNA(ser) + 18 L-threonyl-tRNA(thr) + 14 L-tyrosyl-tRNA(tyr) + 27 L-valyl-tRNA(val) → 1404 ADP + 1863 H+ + 1404 Pi + PPARA + 31 tRNA(ala) + 19 tRNA(arg) + 19 tRNA(asn) + 27 tRNA(asp) + 19 tRNA(cys) + 16 tRNA(gln) + 34 tRNA(glu) + 28 tRNA(gly) + 13 tRNA(his) + 29 tRNA(ile) + 47 tRNA(leu) + 33 tRNA(lys) + 15 tRNA(met) + 22 tRNA(phe) + 20 tRNA(pro) + 37 tRNA(ser) + 18 tRNA(thr) + 14 tRNA(tyr) + 27 tRNA(val)  (cytosol)

24. HMR_5174
   1425 ATP + 32 glycyl-tRNA(gly) + 1426 H2O + 34 L-alanyl-tRNA(ala) + 22 L-arginyl-tRNA(arg) + 20 L-asparaginyl-tRNA(asn) + 22 L-aspartyl-tRNA(asp) + 10 L-cysteinyl-tRNA(cys) + 13 L-glutaminyl-tRNA(gln) + 31 L-glutamyl-tRNA(glu) + 16 L-histidyl-tRNA(his) + 25 L-isoleucyl-tRNA(ile) + 38 L-leucyl-tRNA(leu) + 35 L-lysyl-tRNA(lys) + 7 L-methionyl-tRNA(met) + 21 L-phenylalanyl-tRNA(phe) + 20 L-prolyl-tRNA(pro) + 43 L-seryl-tRNA(ser) + 25 L-threonyl-tRNA(thr) + 9 L-tryptophanyl-tRNA(trp) + 17 L-tyrosyl-tRNA(tyr) + 35 L-valyl-tRNA(val) → 1425 ADP + 1904 H+ + LPL + 1425 Pi + 34 tRNA(ala) + 22 tRNA(arg) + 20 tRNA(asn) + 22 tRNA(asp) + 10 tRNA(cys) + 13 tRNA(gln) + 31 tRNA(glu) + 32 tRNA(gly) + 16 tRNA(his) + 25 tRNA(ile) + 38 tRNA(leu) + 35 tRNA(lys) + 7 tRNA(met) + 21 tRNA(phe) + 20 tRNA(pro) + 43 tRNA(ser) + 25 tRNA(thr) + 9 tRNA(trp) + 17 tRNA(tyr) + 35 tRNA(val)  (cytosol)

25. PROTEIN BS
   0.6 alanine + 0.377 arginine + 0.2881 asparagine + 0.359 aspartate + 0.145 cysteine + 0.386 glutamate + 0.322 glutamine + 0.538 glycine + 0.143 histidine + 0.324 isoleucine + 0.564 leucine + 0.57 lysine + 0.138 methionine + 0.219 phenylalanine + 0.313 proline + 0.43 serine + 0.386 threonine + 0.044 tryptophan + 0.182 tyrosine + 0.416 valine → [protein]  (cytosol)

Subsystem: Protein assembly